AGORA2 Bacteroides vulgatus ERR1203951: Vitamin B2 metabolism
Organism: Bacteroides vulgatus ERR1203951
11 reactions and 11 genes.

1. 3,4-Dihydroxy-2-butanone-4-phosphate synthase, EC 4.1.99.12
   D-ribulose 5-phosphate(2-) => 3,4-dihydroxy-2-butanone 4-phosphate + Formate + H+  (cytosol)
   Genes: ERR1203951.contigs.RAST.CDS.2802 and (ERR1203951.contigs.RAST.CDS.3993 or ERR1203951.contigs.RAST.CDS.2802)

2. riboflavin synthase, EC 2.5.1.9
   4-(1-D-Ribitylamino)-5-aminouracil + 3,4-dihydroxy-2-butanone 4-phosphate => 6,7-Dimethyl-8-(1-D-ribityl)lumazine + 2 H2O + phosphate  (cytosol)
   Genes: ERR1203951.contigs.RAST.CDS.4737

3. riboflavin synthase, EC 2.5.1.9
   2 6,7-Dimethyl-8-(1-D-ribityl)lumazine => 4-(1-D-Ribitylamino)-5-aminouracil + Riboflavin  (cytosol)
   Genes: ERR1203951.contigs.RAST.CDS.2017

4. Riboflavin Kinase, EC 2.7.1.26
   ATP + Riboflavin => ADP + FMN + H+  (cytosol)
   Genes: ERR1203951.contigs.RAST.CDS.1451 and ERR1203951.contigs.RAST.CDS.1451

5. FMN Adenylyltransferase, EC 2.7.7.2
   ATP + FMN + H+ => FAD + Diphosphate  (cytosol)
   Genes: ERR1203951.contigs.RAST.CDS.1451 and ERR1203951.contigs.RAST.CDS.1451

6. GTP cyclohydrolase II, EC 3.5.4.25
   GTP + 3 H2O => 2,5-Diamino-6-hydroxy-4-(5-phosphoribosylamino)-pyrimidine + Formate + 2 H+ + Diphosphate  (cytosol)
   Genes: ERR1203951.contigs.RAST.CDS.2802

7. diaminohydroxyphosphoribosylaminopyrimidine deaminase, EC 3.5.4.26
   2,5-Diamino-6-hydroxy-4-(5-phosphoribosylamino)-pyrimidine + H2O + H+ => 5-Amino-6-(5-phosphoribosylamino)uracil + Ammonium  (cytosol)
   Genes: ERR1203951.contigs.RAST.CDS.251 and ERR1203951.contigs.RAST.CDS.251

8. 5-amino-6-(5-phosphoribosylamino)uracil reductase, EC 1.1.1.193
   5-Amino-6-(5-phosphoribosylamino)uracil + H+ + NADPH => 5-Amino-6-(5-phosphoribitylamino)uracil + NADP+  (cytosol)
   Genes: ERR1203951.contigs.RAST.CDS.251

9. pyrimidine phosphatase, EC 3.1.3.-
   5-Amino-6-(5-phosphoribitylamino)uracil + H2O => 4-(1-D-Ribitylamino)-5-aminouracil + phosphate  (cytosol)

10. GTP diphosphokinase, EC 2.7.6.5
   ATP + GTP => AMP + Guanosine 3-diphosphate 5-triphosphate + H+  (cytosol)
   Genes: ERR1203951.contigs.RAST.CDS.1760 or ERR1203951.contigs.RAST.CDS.4852

11. 5-Nucleotidase (dTMP), EC 3.1.3.35, 3.1.3.5, 3.1.3.89
   H2O + NMN => phosphate + N-Ribosylnicotinamide  (cytosol)
   Genes: ERR1203951.contigs.RAST.CDS.2022 or ERR1203951.contigs.RAST.CDS.2784 or ERR1203951.contigs.RAST.CDS.2783